SRR9222121.asm1 (Gibbons-Lab/2021_microbiome_course_data): Purine and Pyrimidine Biosynthesis
Organism: an organism or community that the file does not name
30 reactions and 48 genes.
The model file names no subsystems; reactions are grouped by the subsystem or pathway that their identifiers have in BiGG, VMH, KEGG or MetaCyc, so a group may be only a fragment of its pathway.

reaction | equation | compartment | EC | gene rule | PMID
Phosphoribosylaminoimidazole carboxylase (mutase rxn) | 5-amino-1-(5-phospho-D-ribosyl)imidazole-4-carboxylate <-> 5-phosphoribosyl-5-carboxyaminoimidazole | cytosol | 5.4.99.18 | k141_1216_11 | -
Aspartate carbamoyltransferase | L-Aspartate + Carbamoyl phosphate -> N-Carbamoyl-L-aspartate + H+ + Phosphate | cytosol | 2.1.3.2 | k141_1138_37 or k141_1138_40 or k141_1308_8 or (k141_1138_37 and k141_1138_38) | -
Dihydroorotase | (S)-Dihydroorotate + H2O <-> N-Carbamoyl-L-aspartate + H+ | cytosol | 3.5.2.3 | k141_1138_37 or k141_1138_38 or k141_1308_8 | -
CTP synthase (glutamine) | ATP + L-Glutamine + H2O + UTP -> ADP + CTP + L-Glutamate + 2 H+ + Phosphate | cytosol | 6.3.4.2 | k141_1248_1 or k141_295_3 | -
Dihydoorotic acid dehydrogenase (quinone8) | (S)-Dihydroorotate + Ubiquinone-8 -> Orotate + Ubiquinol-8 | cytosol | - | k141_1138_41 or k141_823_2 or (k141_1138_41 and k141_1138_42) | -
Orotate phosphoribosyltransferase | Orotidine 5'-phosphate + Diphosphate <-> Orotate + 5-Phospho-alpha-D-ribose 1-diphosphate | cytosol | 2.4.2.10 | k141_1138_49 or k141_144_3 or k141_589_3 | -
Glutamine phosphoribosyldiphosphate amidotransferase | L-Glutamine + H2O + 5-Phospho-alpha-D-ribose 1-diphosphate -> L-Glutamate + Diphosphate + 5-Phospho-beta-D-ribosylamine | cytosol | 2.4.2.14 | k141_1216_7 or k141_1485_1 | -
Phosphoribosylglycinamide synthase | ATP + Glycine + 5-Phospho-beta-D-ribosylamine <-> ADP + N1-(5-Phospho-D-ribosyl)glycinamide + H+ + Phosphate | cytosol | 6.3.4.13 | k141_1216_3 or k141_1224_2 or k141_462_2 | -
Phosphoribosylglycinamide formyltransferase | 10-Formyltetrahydrofolate + N1-(5-Phospho-D-ribosyl)glycinamide <-> N2-Formyl-N1-(5-phospho-D-ribosyl)glycinamide + H+ + 5,6,7,8-Tetrahydrofolate | cytosol | 2.1.2.2 | k141_1216_5 or k141_1224_2 or k141_462_2 or k141_712_2 | -
Phosphoribosylformylglycinamidine synthase | ATP + N2-Formyl-N1-(5-phospho-D-ribosyl)glycinamide + L-Glutamine + H2O -> ADP + 2-(Formamido)-N1-(5-phospho-D-ribosyl)acetamidine + L-Glutamate + 2 H+ + Phosphate | cytosol | 6.3.5.3 | k141_1216_9 or k141_1276_1 | -
Phosphoribosylaminoimidazole synthase | ATP + 2-(Formamido)-N1-(5-phospho-D-ribosyl)acetamidine -> ADP + 5-amino-1-(5-phospho-D-ribosyl)imidazole + H+ + Phosphate | cytosol | 6.3.3.1 | k141_1216_6 or k141_1224_2 or k141_462_2 | -
Phosphoribosylaminoimidazole carboxylase | 5-amino-1-(5-phospho-D-ribosyl)imidazole + ATP + Bicarbonate -> 5-phosphoribosyl-5-carboxyaminoimidazole + ADP + H+ + Phosphate | cytosol | 6.3.4.18 | k141_1216_10 or k141_1216_11 | -
Phosphoribosylaminoimidazolecarboxamide formyltransferase | 10-Formyltetrahydrofolate + 5-Amino-1-(5-Phospho-D-ribosyl)imidazole-4-carboxamide <-> 5-Formamido-1-(5-phospho-D-ribosyl)imidazole-4-carboxamide + 5,6,7,8-Tetrahydrofolate | cytosol | 2.1.2.3 | k141_1216_4 or k141_586_3 | -
IMP cyclohydrolase | H2O + IMP <-> 5-Formamido-1-(5-phospho-D-ribosyl)imidazole-4-carboxamide | cytosol | 2.1.2.3, 3.5.4.10 | k141_1216_4 or k141_586_3 | -
GAR transformylase-T | ATP + Formate + N1-(5-Phospho-D-ribosyl)glycinamide -> ADP + N2-Formyl-N1-(5-phospho-D-ribosyl)glycinamide + H+ + Phosphate | cytosol | 2.1.2.- | k141_1216_10 or k141_1216_5 | -
Dihydroorotic acid (menaquinone-8) | (S)-Dihydroorotate + Menaquinone 8 -> Menaquinol 8 + Orotate | cytosol | - | k141_823_2 or (k141_1138_41 and k141_1138_42) | -
Dihydoorotic acid dehydrogenase  irreversible | (S)-Dihydroorotate + O2 -> Hydrogen peroxide + Orotate | cytosol | 1.3.99.11 | k141_823_2 or (k141_1138_41 and k141_1138_42) | -
Orotidine-5'-phosphate decarboxylase | H+ + Orotidine 5'-phosphate -> CO2 + UMP | cytosol | 4.1.1.23 | k141_1138_48 or k141_1138_49 or k141_835_4 | -
Phosphoribosylaminoimidazolesuccinocarboxamide synthase | 5-amino-1-(5-phospho-D-ribosyl)imidazole-4-carboxylate + L-Aspartate + ATP -> (S)-2-[5-Amino-1-(5-phospho-D-ribosyl)imidazole-4-carboxamido]succinate + ADP + H+ + Phosphate | cytosol | 6.3.2.6 | k141_1044_2 or k141_1216_8 | -
Adenylosuccinate lyase | (S)-2-[5-Amino-1-(5-phospho-D-ribosyl)imidazole-4-carboxamido]succinate <-> 5-Amino-1-(5-Phospho-D-ribosyl)imidazole-4-carboxamide + Fumarate | cytosol | 4.3.2.2 | k141_1248_10 or k141_854_1 | -
Adenylsuccinate lyase | N6-(1,2-Dicarboxyethyl)-AMP <-> AMP + Fumarate | cytosol | 4.3.2.2 | k141_1248_10 or k141_854_1 | -
Fumarate dependent DHORD | (S)-Dihydroorotate + Fumarate -> Orotate + Succinate | cytosol | 1.3.98.1 | k141_823_2 | -
Pseudouridine kinase | ATP + Pseudouridine -> ADP + H+ + Pseudouridine 5 phosphate | cytosol | - | k141_1352_95 | -
YUMP synthetase | Alpha-D-Ribose 5-phosphate + Uracil <-> H2O + Pseudouridine 5 phosphate | cytosol | - | k141_429_2 or k141_604_57 or (k141_604_57 and k141_902_30) or (k141_738_17 and k141_778_148 and k141_893_20) | -
Adenylosuccinate synthase | L-Aspartate + GTP + IMP -> N6-(1,2-Dicarboxyethyl)-AMP + GDP + 2 H+ + Phosphate | cytosol | 6.3.4.4 | k141_1248_5 or k141_344_1 or k141_347_5 | -
Guanylate kinase  GMPdATP | DATP + GMP <-> DADP + GDP | cytosol | 2.7.4.8 | k141_300_2 or k141_778_125 | -
GMP reductase | GMP + 2 H+ + NADPH -> IMP + NADP+ + Ammonium | cytosol | 1.7.1.7 | k141_340_11 | -
IMP dehydrogenase | H2O + IMP + NAD+ -> H+ + NADH + Xanthosine 5'-phosphate | cytosol | 1.1.1.205 | k141_1216_13 or k141_408_1 or (k141_1216_13 and k141_340_11) | -
GMP synthase | ATP + Ammonium + Xanthosine 5'-phosphate -> AMP + GMP + 2 H+ + Diphosphate | cytosol | 6.3.5.2 | k141_1138_21 | -
GMP synthase | ATP + L-Glutamine + H2O + Xanthosine 5'-phosphate -> AMP + L-Glutamate + GMP + 2 H+ + Diphosphate | cytosol | 6.3.5.2 | k141_1138_21 | -

Genes: k141_1248_10, k141_854_1, k141_1248_5, k141_344_1, k141_347_5, k141_1216_4, k141_586_3, k141_1216_10, k141_1216_11, k141_1138_37, k141_1138_40, k141_1308_8, k141_1138_38, k141_1248_1, k141_295_3, k141_1138_41, k141_823_2, k141_1138_42, k141_1216_5, k141_1224_2, k141_462_2, k141_712_2, k141_300_2, k141_778_125, k141_1216_7, k141_1485_1, k141_340_11, k141_1138_21, k141_1216_13, k141_408_1, k141_1138_48, k141_1138_49, k141_835_4, k141_144_3, k141_589_3, k141_1216_3, k141_1216_6, k141_1044_2, k141_1216_8, k141_1216_9, k141_1276_1, k141_1352_95, k141_429_2, k141_604_57, k141_902_30, k141_738_17, k141_778_148, k141_893_20